One subsystem of Bacteria_sp_5 (MetabioinfomicsLab/Sanguineti_2025_code), a genome-scale metabolic model of an organism or community that the file does not name: 12 reactions and 1 gene.

1. Adenosine ribohydrolase, EC 3.2.2.1
   H2O + Adenosine -> D-Ribose + Adenine  (cytosol)
   Genes: mca_mca_bin_89263_contig_32438_453_1337
   KEGG R01245; MetaNetX MNXR95459

2. Xanthosine ribohydrolase, EC 3.2.2.1
   H2O + Xanthosine <-> D-Ribose + XAN  (cytosol)
   Genes: mca_mca_bin_89263_contig_32438_453_1337
   KEGG R02143; MetaNetX MNXR105245

3. N-D-ribosylpurine ribohydrolase, EC 3.2.2.1
   H2O + Nebularine <-> D-Ribose + Purine  (cytosol)
   Genes: mca_mca_bin_89263_contig_32438_453_1337
   KEGG R02341; MetaNetX MNXR107451

4. N-D-ribosylpurine ribohydrolase, EC 3.2.2.1
   H2O + Nebularine <-> Purine + beta-D-Ribofuranose  (cytosol)
   Genes: mca_mca_bin_89263_contig_32438_453_1337

5. Adenosine ribohydrolase, EC 3.2.2.1
   H2O + Adenosine <-> Adenine + beta-D-Ribofuranose  (cytosol)
   Genes: mca_mca_bin_89263_contig_32438_453_1337

6. Guanosine ribohydrolase, EC 3.2.2.1
   H2O + Guanosine <-> Guanine + beta-D-Ribofuranose  (cytosol)
   Genes: mca_mca_bin_89263_contig_32438_453_1337

7. Inosine ribohydrolase, EC 3.2.2.1
   H2O + Inosine <-> HYXN + beta-D-Ribofuranose  (cytosol)
   Genes: mca_mca_bin_89263_contig_32438_453_1337

8. Xanthosine ribohydrolase, EC 3.2.2.1
   H2O + Xanthosine <-> XAN + beta-D-Ribofuranose  (cytosol)
   Genes: mca_mca_bin_89263_contig_32438_453_1337

9. N-Ribosylnicotinamide ribohydrolase, EC 3.2.2.1
   H2O + N-Ribosylnicotinamide -> H+ + D-Ribose + Nicotinamide  (cytosol)
   Genes: mca_mca_bin_89263_contig_32438_453_1337
   KEGG R01273; MetaNetX MNXR106899

10. Guanosine ribohydrolase, EC 3.2.2.1
   H2O + Guanosine -> D-Ribose + Guanine  (cytosol)
   Genes: mca_mca_bin_89263_contig_32438_453_1337
   KEGG R01677; MetaNetX MNXR100392

11. Inosine ribohydrolase, EC 3.2.2.1
   H2O + Inosine -> D-Ribose + HYXN  (cytosol)
   Genes: mca_mca_bin_89263_contig_32438_453_1337
   KEGG R01770; MetaNetX MNXR100844

12. N-ribosylnicotinamide ribohydrolase, EC 3.2.2.1
   H2O + N-Ribosylnicotinamide -> H+ + Nicotinamide + beta-D-Ribofuranose  (cytosol)
   Genes: mca_mca_bin_89263_contig_32438_453_1337

Subsystem: guanosine nucleotides degradation II